Secondary Metabolites: Valine and L-Leucine Biosynthesis from Pyruvate (SMP0466470)

Organism: Bacteroides xylanisolvens SD CC 2a
Category: Metabolite Pathway / Metabolic
Propagated by homology from SMP0000994

Description:
The biosynthesis of Valine and L-leucine from pyruvic acid starts with pyruvic acid interacting with a hydrogen ion through a acetolactate synthase / acetohydroxybutanoate synthase resulting in a release of a carbon dioxide, a (S)-2-acetolactate. The latter compound then interacts with a hydrogen ion through a NADPH-driven acetohydroxy acid isomeroreductase resulting in the release of a NADP, a (R) 2,3-dihydroxy-3-methylvalerate. The latter compound is then dehydrated by a dihydroxy acid dehydratase resulting in the release of a water molecule an 3-methyl-2-oxovaleric acid. The 3-methyl-2-oxovaleric acid can produce an L-valine by interacting with a L-glutamic acid through a Valine Transaminase resulting in the release of a Oxoglutaric acid and a L-valine. The 3-methyl-2-oxovaleric acid then interacts with an acetyl-CoA and a water molecule through a 2-isopropylmalate synthase resulting in the release of a hydrogen ion, a Coenzyme A and a 2-Isopropylmalic acid. The isopropylimalic acid is then hydrated by interacting with a isopropylmalate isomerase resulting in a 3-isopropylmalate. This compound then interacts with an NAD driven 3-isopropylmalate dehydrogenase resulting in a NADH, a hydrogen ion and a 2-isopropyl-3-oxosuccinate. The latter compound then interacts with hydrogen ion spontaneously resulting in a carbon dioxide and a ketoleucine. The ketoleucine then interacts with a L-glutamic acid through a branched-chain amino-acid aminotransferase resulting in the oxoglutaric acid and L-leucine.